Benzoate degradation in Lactobacillus brevis (strain ATCC 367 / JCM 1170)
Subsystem of Path2Models BMID000000140614, a genome-scale metabolic model of Lactobacillus brevis (strain ATCC 367 / JCM 1170). It holds 7 reactions and 9 genes.
The model assigns no subsystems; reactions are grouped by the KEGG pathway of their KEGG reaction, so a group may be only a fragment of its pathway. Arrows are two-way because the pipeline did not curate directions.

reaction | equation | compartment | EC | gene rule | PMID
MNXR341_i: Acetyl-CoA:acetyl-CoA C-acetyltransferase | CoA + acetoacetyl-CoA(4-) <=> 2 acetyl-CoA(4-) | intracellular | 2.3.1.16, 2.3.1.9 | LVIS_2218 | -
MNXR16213_i: R05586 | CoA + 3-oxopimeloyl-CoA(5-) <=> acetyl-CoA(4-) + glutaryl-CoA(5-) | intracellular | 2.3.1.- | LVIS_0052 or LVIS_1734 | -
MNXR353_i: acetaldehyde:NAD+ oxidoreductase (CoA-acetylating) | H(+) + NADH(2-) + acetyl-CoA(4-) <=> CoA + acetaldehyde + NAD(+) | intracellular | 1.2.1.10 | LVIS_0119 or MetaCyc_GJ8S_119_MONOMER | -
MNXR228_i: 4-Carboxymuconolactone carboxy-lyase | H(+) + 2-(carboxylatomethyl)-5-oxo-2,5-dihydro-2-furoate(2-) <=> CO(2) + 5-oxo-4,5-dihydro-2-furylacetate | intracellular | 4.1.1.44 | LVIS_1969 | -
MNXR5688_i: (S)-3-Hydroxybutanoyl-CoA:NADP+ oxidoreductase | H(+) + acetoacetyl-CoA(4-) + NADPH <=> (S)-3-hydroxybutanoyl-CoA(4-) + NADP(+) | intracellular | 1.1.1.157, 1.1.1.35 | LVIS_0594 | -
MNXR6758_i: 3-carboxy-2,5-dihydro-5-oxofuran-2-acetate lyase (decyclizing) | 3-carboxy-cis,cis-muconate(3-) <=> 2-(carboxylatomethyl)-5-oxo-2,5-dihydrofuran-2-ide-3-carboxylate | intracellular | 5.5.1.5 | MetaCyc_GJ8S_1877_MONOMER | -
MNXR59574_i: R03966 | (3E)-2-oxohex-3-enedioate <=> (3E)-2-oxohex-3-enedioate | intracellular | 5.3.2.-, 5.3.2.6 | LVIS_0898 | -